Path2Models BMID000000142077: Tropane, piperidine and pyridine alkaloid biosynthesis
Organism: Clostridium saccharoperbutylacetonicum N1-4(HMT)
2 reactions and 5 genes.
The model assigns no subsystems; reactions are grouped by the KEGG pathway of their KEGG reaction, so a group may be only a fragment of its pathway. Arrows are two-way because the pipeline did not curate directions.

1. L-Phenylalanine:2-oxoglutarate aminotransferase (MNXR32168_i), EC 2.6.1.1, 2.6.1.24, 2.6.1.42, 2.6.1.5, 2.6.1.57, 2.6.1.58, 2.6.1.60, 2.6.1.7, 2.6.1.9
   2-oxoglutarate + L-phenylalanine ⇌ keto-phenylpyruvate + L-glutamate  (intracellular)
   Genes: Cspa_c14220 or Cspa_c15350 or Cspa_c33730 or Cspa_c35220 or Cspa_c45970

2. L-phenylalanine:pyruvate aminotransferase (MNXR8072_i), EC 2.6.1.58
   pyruvate + L-phenylalanine ⇌ keto-phenylpyruvate + L-alanine zwitterion  (intracellular)
   Genes: Cspa_c14220 or Cspa_c15350 or Cspa_c33730 or Cspa_c35220 or Cspa_c45970